# Cardiolipin Biosynthesis CL(i-12:0/i-12:0/i-18:0/a-21:0)[rac] (SMP0554636)

Organism: Bos taurus
Category: Metabolite Pathway / Metabolic
Propagated by homology from SMP0376520

## Summary
Cardiolipin (CL) is an important component of the inner mitochondrial membrane where it constitutes about 20% of the total lipid composition. It is essential for the optimal function of numerous enzymes that are involved in mitochondrial energy metabolism (Wikipedia). Cardiolipin biosynthesis occurs mainly in the mitochondria, but there also exists an alternative synthesis route for CDP-diacylglycerol that takes place in the endoplasmic reticulum. This second route may supplement this pathway. All membrane-localized enzymes are coloured dark green in the image. First, dihydroxyacetone phosphate (or glycerone phosphate) from glycolysis is used by the cytosolic enzyme glycerol-3-phosphate dehydrogenase [NAD(+)] to synthesize sn-glycerol 3-phosphate. Second, the mitochondrial outer membrane enzyme glycerol-3-phosphate acyltransferase esterifies an acyl-group to the sn-1 position of sn-glycerol 3-phosphate to form 1-acyl-sn-glycerol 3-phosphate (lysophosphatidic acid or LPA). Third, the enzyme 1-acyl-sn-glycerol-3-phosphate acyltransferase converts LPA into phosphatidic acid (PA or 1,2-diacyl-sn-glycerol 3-phosphate) by esterifying an acyl-group to the sn-2 position of the glycerol backbone. PA is then transferred to the inner mitochondrial membrane to continue cardiolipin synthesis. Fourth, magnesium-dependent phosphatidate cytidylyltransferase catalyzes the conversion of PA into CDP-diacylglycerol. Fifth, CDP-diacylglycerol--glycerol-3-phosphate 3-phosphatidyltransferase synthesizes phosphatidylglycerophosphate (PGP). Sixth, phosphatidylglycerophosphatase and protein-tyrosine phosphatase dephosphorylates PGP to form phosphatidylglycerol (PG). Last, cardiolipin synthase catalyzes the synthesis of cardiolipin by transferring a phosphatidyl group from a second CDP-diacylglycerol to PG. It requires a divalent metal cation cofactor.

## Reactions among these elements
1. Dihydroxyacetone phosphate + NADH => Glycerol 3-phosphate + NAD; enzyme: Glycerol-3-phosphate dehydrogenase [NAD(+)], cytoplasmic (GPD1)
2. Isododecanoyl-CoA + Glycerol 3-phosphate => Coenzyme A + LysoPA(i-12:0/0:0); enzyme: Glycerol-3-phosphate acyltransferase
3. LysoPA(i-12:0/0:0) + Isododecanoyl-CoA => PA(i-12:0/i-12:0) + Coenzyme A; enzyme: 1-Acyl-sn-glycerol-3-phosphate acyltransferase epsilon
4. Cytidine triphosphate + PA(i-12:0/i-12:0) => Pyrophosphate + CDP-DG(i-12:0/i-12:0); enzyme: Phosphatidate cytidylyltransferase 2
5. CDP-DG(i-12:0/i-12:0) + Glycerol 3-phosphate => PGP(i-12:0/i-12:0) + Cytidine monophosphate; enzyme: CDP-diacylglycerol--glycerol-3-phosphate 3-phosphatidyltransferase, mitochondrial

## Proteins
Glycerol-3-phosphate dehydrogenase [NAD(+)], cytoplasmic (GPD1, Q5EA88); Glycerol-3-phosphate dehydrogenase [NAD(+)], cytoplasmic (GPD1, Q2HJE6); Phosphatidate cytidylyltransferase 2 (CDS2, A0JNC1); CDP-diacylglycerol--glycerol-3-phosphate 3-phosphatidyltransferase, mitochondrial (PGS1, Q2KJ28); Glycerol-3-phosphate acyltransferase; 1-Acyl-sn-glycerol-3-phosphate acyltransferase epsilon; Phosphatidylglycerophosphatase and protein-tyrosine phosphatase 1; Cardiolipin synthase

## Genes in the diagram
GPAM, AGPAT4, PTPMT1, CRLS1

## Metabolites
CDP-DG(i-12:0/i-12:0); CDP-DG(i-18:0/a-21:0); Coenzyme A; Cytidine monophosphate; Cytidine triphosphate; Dihydroxyacetone phosphate; Glycerol 3-phosphate; Hydrogen Ion; Isododecanoyl-CoA; LysoPA(i-12:0/0:0); NAD; NADH; PA(i-12:0/i-12:0); PG(16:0/16:0); PGP(i-12:0/i-12:0); Phosphate; Pyrophosphate; Water

## References
PMID 16305752, PMID 16276094, PMID 19393038